One subsystem of Draft network from reut, a genome-scale metabolic model of Ralstonia pseudosolanacearum GMI1000: 17 reactions and 41 genes.

1. ATP synthase (four protons for one ATP), EC 3.6.3.14
   ADP C10H12N5O10P2 [cytosol] + 4 H+ [extracellular space] + Phosphate [cytosol] <-> H2O [cytosol] + 3 H+ [cytosol] + ATP C10H12N5O13P3 [cytosol]
   Genes: RSc3322 and RSc3323 and RSc3320 and RSc3321 and RSc3316 and RSp0393 and RSc3317 and RSc3318 and RSc3319

2. thioredoxin reductase (NADPH), EC 1.8.1.9
   NADPH + H+ + othio -> rthio + NADP+  (cytosol)
   Genes: (RSc1139) or (RSc2342) or (no_ortholog) or (no_ortholog) or (no_ortholog) or (no_ortholog)

3. NAD(P) transhydrogenase, EC 1.6.1.2
   NADP+ [cytosol] + NADH [cytosol] + 2 H+ [extracellular space] -> NAD+ [cytosol] + NADPH [cytosol] + 2 H+ [cytosol]
   Genes: no_ortholog and no_ortholog and RSc2732 and no_ortholog and RSc2733 and no_ortholog and RSc2730 and no_ortholog and no_ortholog and no_ortholog and no_ortholog

4. NAD transhydrogenase
   NADPH + NAD+ -> NADP+ + NADH  (cytosol)

5. cytochrome oxidase bd (ubiquinol-8: 2 protons)
   uqh2 [cytosol] + 0.5 O2 [cytosol] + 2 H+ [cytosol] -> H2O [cytosol] + 2 H+ [extracellular space] + uq [cytosol]

6. D-lactate dehydrogenase, EC 1.1.2.4
   lac + uq -> pyr + uqh2  (cytosol)
   Genes: RSc2664

7. pyruvate oxidase, EC 1.2.2.2
   pyr + H2O + uq -> ac + uqh2 + CO2  (cytosol)
   Genes: RSc2719

8. cytochrome oxidase bo3 (ubiquinol-8: 4 protons)
   0.5 O2 [cytosol] + uqh2 [cytosol] + 4 H+ [cytosol] -> uq [cytosol] + H2O [cytosol] + 4 H+ [extracellular space]

9. succinate dehydrogenase, EC 1.3.99.1
   succ + uq -> uqh2 + fum  (cytosol)
   Genes: no_ortholog and RSc1995 and RSc1996 and RSc1993 and RSc1994

10. Nitrate reductase (Ubiquinol-8), EC 1.7.99.4
   2 H+ [cytosol] + no3 [cytosol] + uqh2 [cytosol] -> H2O [cytosol] + uq [cytosol] + no2 [cytosol] + 2 H+ [extracellular space]
   Genes: (RSp0974) or (no_ortholog) or (RSp0976) or (RSp0975) or (RSp1219)

11. nitrite Reductase (NADH)
   5 H+ + no2 + 3 NADH -> Ammonium + 2 H2O + 3 NAD+  (cytosol)

12. succinate dehydrogenase
   FADH2 + uq -> uqh2 + FAD + H+  (cytosol)

13. NADH dehydrogenase (ubiquinone-8  and  3 protons), EC 1.6.5.3
   uq [cytosol] + 4 H+ [cytosol] + NADH [cytosol] -> 3 H+ [extracellular space] + uqh2 [cytosol] + NAD+ [cytosol]
   Genes: (RSc2061) or (RSc2060) or (RSc2062) or (RSc2057) or (RSc2056) or (RSc2059) or (RSc2058) or (RSc2051) or (RSc2052) or (RSc2049) or (RSc2050) or (RSc2053) or (RSc2054) or (RSc2055) or (RSc0087)

14. NADH dehydrogenase (ubiquinone-8 ), EC 1.6.5.3
   uq + NADH + H+ -> uqh2 + NAD+  (cytosol)
   Genes: (RSc2061) or (RSc2060) or (RSc2062) or (RSc2057) or (RSc2056) or (RSc2059) or (RSc2058) or (RSc2051) or (RSc2052) or (RSc2049) or (RSc2050) or (RSc2053) or (RSc2054) or (RSc2055) or (RSc0087)

15. glycerol-3-phosphate dehydrogenase (ubiquinone-8), EC 1.1.99.5
   uq + Glycerol 3-phosphate -> dhap + uqh2  (cytosol)
   Genes: (no_ortholog) or (RSc3045)

16. formate dehydrogenase (quinone-8), EC 1.2.2.1
   uq [cytosol] + formate [cytosol] + 3 H+ [cytosol] -> uqh2 [cytosol] + CO2 [cytosol] + 2 H+ [extracellular space]

17. hydrogenase (ubiquinone-8: 2 protons), EC 1.18.99.1
   h2 [cytosol] + uq [cytosol] + 2 H+ [cytosol] -> 2 H+ [extracellular space] + uqh2 [cytosol]

Genes: RSc3322, RSc3323, RSc3320, RSc3321, RSc3316, RSp0393, RSc3317, RSc3318, RSc3319, RSc2664, no_ortholog, RSc1995, RSc1996, RSc1993, RSc1994, RSc1139, RSc2342, RSc2061, RSc2060, RSc2062, RSc2057, RSc2056, RSc2059, RSc2058, RSc2051, RSc2052, RSc2049, RSc2050, RSc2053, RSc2054, RSc2055, RSc0087, RSc2719, RSc2732, RSc2733, RSc2730, RSc3045, RSp0974, RSp0976, RSp0975, RSp1219

Subsystem: Oxidative Phosphorylation